Path2Models BMID000000140220: Retinol metabolism
Organism: Chromobacterium violaceum (strain ATCC 12472 / DSM 30191 / JCM 1249 / NBRC 12614 / NCIMB 9131 / NCTC 9757)
3 reactions and 5 genes.
The model assigns no subsystems; reactions are grouped by the KEGG pathway of their KEGG reaction, so a group may be only a fragment of its pathway. Arrows are two-way because the pipeline did not curate directions.

- H(+) + NADH(2-) + retinal <=> all-trans-retinol + NAD(+) in the intracellular. retinol:NAD+ oxidoreductase (EC 1.1.1.1, 1.1.1.105), encoded by CV_RS03605 [CV_0740] or CV_RS03960 [CV_0808]. KEGG R02124.
- H(+) + retinal + NADPH <=> all-trans-retinol + NADP(+) in the intracellular. retinol: NADP+ oxidoreductase (EC 1.1.1.-, 1.1.1.105, 1.1.1.300), encoded by CV_RS03605 [CV_0740] or CV_RS03960 [CV_0808]. KEGG R08379.
- H2O + all-trans-retinyl palmitate <=> H(+) + palmitate + all-trans-retinol in the intracellular. retinyl-palmitate palmitohydrolase (EC 3.1.1.-, 3.1.1.1, 3.1.1.13, 3.1.1.21, 3.1.1.3, 3.1.1.64), encoded by MetaCyc_GHUD_358_MONOMER or MetaCyc_GHUD_751_MONOMER or MetaCyc_GHUD_771_MONOMER. KEGG R02368.